# Mismatch repair - Caloramator sp. Dgby_cultured_2
KEGG pathway cald03430
Organism: Caloramator sp. Dgby_cultured_2 (Prokaryotes > Bacteria > Clostridia > Caloramator)
Derived from the reference map by orthology, which does not show that the pathway is active here.
Class: Genetic Information Processing > Replication and repair

Genes
mutL (PWK10_06060): DNA mismatch repair endonuclease MutL [K03572]
xseA (PWK10_08190): exodeoxyribonuclease VII large subunit [K03601; EC 3.1.11.6]
PWK10_08185: exodeoxyribonuclease VII small subunit [K03602; EC 3.1.11.6]
recJ (PWK10_08875): single-stranded-DNA-specific exonuclease RecJ [K07462; EC 3.1.-.-]
ssb (PWK10_07885): single-stranded DNA-binding protein [K03111]
PWK10_15225: single-stranded DNA-binding protein [K03111]
holA (PWK10_07605): DNA polymerase III subunit delta [K02340; EC 2.7.7.7]
PWK10_17275: AAA family ATPase [K02341; EC 2.7.7.7]
